Pathway: ABC transporters - Staphylococcus aureus subsp. aureus N315 (MRSA/VSSA)
KEGG pathway sau02010
Organism: Staphylococcus aureus subsp. aureus N315 (MRSA/VSSA) (Prokaryotes > Bacteria > Bacilli > Staphylococcus)
Projected from a reference pathway through KEGG orthologs, so not all of it need apply to this organism.
Class: Environmental Information Processing > Membrane transport

The ATP-binding cassette (ABC) transporters form one of the largest known protein families, and are widespread in bacteria, archaea, and eukaryotes. They couple ATP hydrolysis to active transport of a wide variety of substrates such as ions, sugars, lipids, sterols, peptides, proteins, and drugs. The structure of a prokaryotic ABC transporter usually consists of three components; typically two integral membrane proteins each having six transmembrane segments, two peripheral proteins that bind and hydrolyze ATP, and a periplasmic (or lipoprotein) substrate-binding protein. Many of the genes for the three components form operons as in fact observed in many bacterial and archaeal genomes. On the other hand, in a typical eukaryotic ABC transporter, the membrane spanning protein and the ATP-binding protein are fused, forming a multi-domain protein with the membrane-spanning domain (MSD) and the nucleotide-binding domain (NBD).

Interactions and regulation (reference wiring, genes placed by orthology)
* Orthophosphate is linked to the complex of pstB + ORFID:SA1219 + ORFID:SA1220 + SA1221 [pstS] (relation type not given).
* Orthophosphoric monoester is linked to the complex of ORFID:SA0137 + ORFID:SA0135/ORFID:SA0136 + ORFID:SA0138 (relation type not given).
* Teichoic acid is linked to the complex of tagH/ORFID:SA1688 + tagG/ORFID:SA1687 (relation type not given).
* Hemine is linked to the complex of ORFID:SA2149 + SA2150 [hrtB] (relation type not given).
* Spermidine/Putrescine is linked to the complex of potA + potB + potC + potD (relation type not given).
* Molybdate is linked to the complex of modC + modB + modA (relation type not given).
* L-Cystine is linked to the complex of ORFID:SA2200 + ORFID:SA2201 + ORFID:SA2202 (relation type not given).
* Bacitracin is linked to the complex of vraD + vraE (relation type not given).
* L-Arginine/L-Lysine/L-Histidine is linked to the complex of ORFID:SA1675 + SA1674 [artR] (relation type not given).
* Maltose/Maltodextrin is linked to msmX (relation type not given).
* Betaine/Choline/L-Proline is linked to the complex of ORFID:SA0677/opuCA + ORFID:SA0678/opuCD/opuCB + ORFID:SA0678/opuCC (relation type not given).
* Galactose oligosaccharide/Cyclomaltodextrin/Maltodextrin is linked to the complex of msmX + ORFID:SA0209 + ORFID:SA0208 + ORFID:SA0207 (relation type not given).
* Bacitracin is linked to the complex of ORFID:SA2416 + ORFID:SA2415 (relation type not given).
* Colistin sulfate/Polymyxin B is linked to the complex of vraF + vraG (relation type not given).
* Melibiose/Raffinose/Isomaltotriose is linked to msmX (relation type not given).
* Mannitol/D-Sorbitol is linked to msmX (relation type not given).
* D-Methionine is linked to the complex of ORFID:SA0420/SA0769 [metN] + ORFID:SA0421/SA0770 [metI] + ORFID:SA0422/SA0771 [metQ] (relation type not given).
* Sucrose/Maltose/alpha,alpha-Trehalose is linked to msmX (relation type not given).
* Oligopeptide is linked to the complex of oppF + oppD + ORFID:SA0846 + oppB + ORFID:SA0849 (relation type not given).
* Nickel(2+) is linked to the complex of opp-1F + opp-1D + opp-1C + opp-1B + opp-1A (relation type not given).
* Cellobiose is linked to msmX (relation type not given).
* alpha-1,5-L-Arabinobiose/alpha-1,5-L-Arabinotriose/alpha-1,5-L-Arabinotetraose is linked to msmX (relation type not given).
* Chitobiose is linked to msmX (relation type not given).
* Fe(III)dicitrate is linked to the complex of ORFID:SA1979 + ORFID:SA1978 + ORFID:SA1977 (relation type not given).
* Manganese is linked to the complex of ORFID:SA0589 + SA0588 [mntB] + ORFID:SA0587 (relation type not given).
* D-Glucose/D-Mannose is linked to msmX (relation type not given).
* Zinc cation is linked to the complex of ORFID:SA1385 + ORFID:SA1384 + ORFID:SA2194 (relation type not given).
* Biotin is linked to ORFID:SA2077 (relation type not given).
* Biotin is linked to the complex of SA0927 [ecfT]/SA2019 [ecfT]/SA2475 [ecfT] + ORFID:SA2021 + ORFID:SA2077 + ORFID:SA2020 (relation type not given).

Genes
* modA (SA2074): probable molybdate-binding protein [K02020]
* modB (SA2073): probable molybdenum transport permease [K02018]
* modC (SA2072): molybdenum transport ATP-binding protein ModC [K02017; EC 7.3.2.5]
* potD (SA0953): ORFID:SA0953; spermidine/putrescine-binding protein precursor homolog [K11069]
* potC (SA0952): ORFID:SA0952; spermidine/putrescine ABC transporter homolog [K11070]
* potB (SA0951): ORFID:SA0951; spermidine/putrescine ABC transporter homolog [K11071]
* potA (SA0950): ORFID:SA0950; spermidine/putrescine ABC transporter, ATP-binding protein homolog [K11072; EC 7.6.2.11]
* ORFID:SA0678 (SA0678): hypothetical protein, similar to choline transporter [K05845, K05846]
* opuCC (SA2235): glycine betaine/carnitine/choline ABC transporter opuCC [K05845]
* opuCD (SA2234): probable glycine betaine/carnitine/choline ABC transporter opuCD [K05846]
* opuCB (SA2236): probable glycine betaine/carnitine/choline ABC transporter opuCB [K05846]
* ORFID:SA0677 (SA0677): hypothetical protein, similar to choline transport ATP-binding protein [K05847; EC 7.6.2.9]
* opuCA (SA2237): glycine betaine/carnitine/choline ABC transporter opuCA [K05847; EC 7.6.2.9]
* msmX (SA0206): multiple sugar-binding transport ATP-binding protein [K10112; EC 7.5.2.-]
* ORFID:SA0207 (SA0207): hypothetical protein, similar to maltose/maltodextrin-binding protein [K15770]
* ORFID:SA0208 (SA0208): maltose/maltodextrin transport permease homologue [K15771]
* ORFID:SA0209 (SA0209): maltose/maltodextrin transport permease homologue [K15772]
* rbsD (SA0259): ribose permease [K06726; EC 5.4.99.62]
* SA1221: thioredoxine reductase [K02040]
* ORFID:SA1220 (SA1220): hypothetical protein, similar to phosphate ABC transporter [K02037]
* ORFID:SA1219 (SA1219): hypothetical protein, similar to phosphate ABC transporter [K02038]
* pstB (SA1218): phosphate ABC transporter, ATP-binding protein [K02036; EC 7.3.2.1]
* ORFID:SA0138 (SA0138): hypothetical protein, similar to alkylphosphonate ABC tranporter [K02044]
* ORFID:SA0135 (SA0135): hypothetical protein, similar to phosphonates transport permease [K02042]
* ORFID:SA0136 (SA0136): hypothetical protein, similar to phosphonates transport permease [K02042]
* ORFID:SA0137 (SA0137): hypothetical protein, similar to transport system protein [K02041; EC 7.3.2.2]
* ORFID:SA2202 (SA2202): hypothetical protein, similar to ABC transporter, periplasmic amino acid-binding protein [K02424]
* ORFID:SA2201 (SA2201): hypothetical protein, similar to ABC transporter, permease protein [K10009]
* ORFID:SA2200 (SA2200): hypothetical protein, similar to ABC transporter, ATP binding subunit [K10010; EC 7.4.2.1]
* ORFID:SA1675 (SA1675): hypothetical protein, similar to glutamine-binding periplasmic protein [K17077, K23059]
* SA1674: glutamate ABC transporter ATP-binding protein [K23060; EC 7.4.2.1]
* ORFID:SA0422 (SA0422): hypothetical protein, similar to lactococcal lipoprotein [K02073]
* SA0771: conserved hypothetical protein [K02073]
* ORFID:SA0421 (SA0421): hypothetical protein, similar to ABC transporter permease protein [K02072]
* SA0770: conserved hypothetical protein [K02072]
* ORFID:SA0420 (SA0420): hypothetical protein, similar to ABC transporter ATP-binding protein [K02071]
* SA0769: ABC transporter ATP-binding protein homologue; ORFID:SA0769 [K02071]
* ORFID:SA0849 (SA0849): hypothetical protein, similar to peptide binding protein OppA [K15580]
* oppB (SA0845): oligopeptide transport system permease protein [K15581]
* ORFID:SA0846 (SA0846): hypothetical protein, similar to oligopeptide transport system permease protein OppC [K15582]
* oppD (SA0847): ORFID:SA0847; oligopeptide transport system ATP-binding protein OppD homologue [K15583]
* oppF (SA0848): ORFID:SA0848; oligopeptide transport system ATP-binding protein OppF homologue [K10823]
* opp-1A (SA2255): oligopeptide transporter putative substrate binding domain [K15584]
* opp-1B (SA2254): oligopeptide transporter putative membrane permease domain [K15585]
* opp-1C (SA2253): oligopeptide transporter putative membrane permease domain [K15586]
* opp-1D (SA2252): oligopeptide transporter putative ATPase domain [K15587; EC 7.2.2.11]
* opp-1F (SA2251): oligopeptide transporter putative ATPase domain [K10824; EC 7.2.2.11]
* ORFID:SA1979 (SA1979): hypothetical protein, similar toferrichrome ABC transporter (binding prote) [K23181]
* ORFID:SA1977 (SA1977): hypothetical protein, similar to ferrichrome ABC transporter (permease) [K23182]
* ORFID:SA1978 (SA1978): hypothetical protein, similar to ferrichrome ABC transporter (permease) [K23183]
* ORFID:SA0587 (SA0587): lipoprotein, Streptococcal adhesin PsaA homologue [K19975]
* SA0588: conserved hypothetical protein [K19976]
* ORFID:SA0589 (SA0589): hypothetical protein, similar to ABC transporter ATP-binding protein [K19973; EC 7.2.2.5]
* ORFID:SA2194 (SA2194): hypothetical protein, similar to Zn-binding lipoprotein adcA [K09815]
* ORFID:SA1384 (SA1384): hypothetical protein, similar to ABC transporter [K09816]
* ORFID:SA1385 (SA1385): hypothetical protein, similar to ABC transporter ATP-binding protein [K09817; EC 7.2.2.20]
* ORFID:SA2077 (SA2077): hypothetical protein, similar to biotin biosynthesis protein [K03523]
* SA0927: conserved hypothetical protein [K16785]
* SA2019: conserved hypothetical protein [K16785]
* SA2475: conserved hypothetical protein [K16785]
* ORFID:SA2021 (SA2021): hypothetical protein, similar to ABC transporter (ATP-binding protein) [K16786; EC 7.-.-.-]
* ORFID:SA2020 (SA2020): hypothetical protein, similar to ABC transporter (ATP-binding protein) [K16787; EC 7.-.-.-]
* tagG (SA0594): teichoic acid translocation permease protein [K09692]
* ORFID:SA1687 (SA1687): hypothetical protein, similar to teichoic acid transport protein tagG [K09692]
* tagH (SA0593): teichoic acid translocation ATP-binding protein [K09693; EC 7.5.2.4]
* ORFID:SA1688 (SA1688): hypothetical protein, similar to teichoic acid translocation ATP-binding protein tagH [K09693; EC 7.5.2.4]
* SA2150: conserved hypothetical protein [K09813]
* ORFID:SA2149 (SA2149): hypothetical protein, similar to ABC transporter, ATP-binding protein [K09814; EC 7.6.2.-]
* vraE (SA2493): ORFID:SA2493; hypothetical protein, similar to ABC transporter (permease) [K11632]
* vraD (SA2492): ORFID:SA2492; hypothetical protein, similar to ABC transporter [K11631]
* SA2315: conserved hypothetical protein [K16916]
* ORFID:SA2314 (SA2314): hypothetical protein, similar to ABC transporter (ATP-binding protein) [K16917]
* ORFID:SA2415 (SA2415): hypothetical protein, similar to ABC transporter (permease) [K19084]
* ORFID:SA2416 (SA2416): hypothetical protein, similar to ABC transporter (ATP-binding protein) [K19083]
* vraG (SA0617): ABC transporter permease [K19080]
* vraF (SA0616): ABC transporter ATP-binding protein [K19079]
* ORFID:SA2217 (SA2217): hypothetical protein, similar to lipoprotein inner membrane ABC-transporter [K14698; EC 7.-.-.-]
* ORFID:SA2216 (SA2216): hypothetical protein, similar to ABC transporter, ATP-binding protein [K14699; EC 7.-.-.-]
* SA0599: ATP-binding cassette transporter [K18104; EC 7.6.2.2]
* ORFID:SA0640 (SA0640): hypothetical protein, similar to ABC transporter required for expression of cytochrome bd [K16012]
* ORFID:SA0639 (SA0639): hypothetical protein, similar to ABC transporter required for expression of cytochrome bd [K16013]
